SRR9205559.asm1 (Gibbons-Lab/2021_microbiome_course_data): Transport of unknown mechanism
Organism: an organism or community that the file does not name
6 reactions and 1 gene.
The model file names no subsystems; reactions are grouped by the subsystem or pathway that their identifiers have in BiGG, VMH, KEGG or MetaCyc, so a group may be only a fragment of its pathway.

1. Acetamide transport, extracellular (ADtr)
   Acetamide [extracellular space] -> Acetamide [cytosol]

2. Release of biotin across the basolatral membrane (BTNTe)
   Biotin [cytosol] <-> Biotin [extracellular space]

3. DH23t
   2,3-Dihydroxybenzoate [cytosol] + H+ [cytosol] -> 2,3-dihydroxybenzoate [extracellular space]

4. HAMt
   Hydroxylamine [extracellular space] -> Hydroxylamine [cytosol]

5. IBTOLt
   Isobutanol [cytosol] -> Isobutanol [extracellular space]

6. Inorganic phosphate exchange, diffusion (PIt)
   Phosphate [cytosol] -> Phosphate [extracellular space]
   Genes: k141_61_46